Cardiolipin Biosynthesis CL(i-13:0/17:0/i-20:0/a-21:0) (SMP0690650)

Organism: Rattus norvegicus
Category: Metabolite Pathway / Metabolic
Propagated by homology from SMP0237358

Summary:
Cardiolipin (CL) is an important component of the inner mitochondrial membrane where it constitutes about 20% of the total lipid composition. It is essential for the optimal function of numerous enzymes that are involved in mitochondrial energy metabolism (Wikipedia). Cardiolipin biosynthesis occurs mainly in the mitochondria, but there also exists an alternative synthesis route for CDP-diacylglycerol that takes place in the endoplasmic reticulum. This second route may supplement this pathway. All membrane-localized enzymes are coloured dark green in the image. First, dihydroxyacetone phosphate (or glycerone phosphate) from glycolysis is used by the cytosolic enzyme glycerol-3-phosphate dehydrogenase [NAD(+)] to synthesize sn-glycerol 3-phosphate. Second, the mitochondrial outer membrane enzyme glycerol-3-phosphate acyltransferase esterifies an acyl-group to the sn-1 position of sn-glycerol 3-phosphate to form 1-acyl-sn-glycerol 3-phosphate (lysophosphatidic acid or LPA). Third, the enzyme 1-acyl-sn-glycerol-3-phosphate acyltransferase converts LPA into phosphatidic acid (PA or 1,2-diacyl-sn-glycerol 3-phosphate) by esterifying an acyl-group to the sn-2 position of the glycerol backbone. PA is then transferred to the inner mitochondrial membrane to continue cardiolipin synthesis. Fourth, magnesium-dependent phosphatidate cytidylyltransferase catalyzes the conversion of PA into CDP-diacylglycerol. Fifth, CDP-diacylglycerol--glycerol-3-phosphate 3-phosphatidyltransferase synthesizes phosphatidylglycerophosphate (PGP). Sixth, phosphatidylglycerophosphatase and protein-tyrosine phosphatase dephosphorylates PGP to form phosphatidylglycerol (PG). Last, cardiolipin synthase catalyzes the synthesis of cardiolipin by transferring a phosphatidyl group from a second CDP-diacylglycerol to PG. It requires a divalent metal cation cofactor.

References:
PMID 15057822, PMID 22673903, PMID 15489334, PMID 15632090